AGORA2 Capnocytophaga sp CM59: Biotin metabolism
Organism: Capnocytophaga sp CM59
5 reactions and 6 genes.

- L-alanine + H+ + Pimeloyl-CoA ⇌ 8-Amino-7-oxononanoate + CO2 + CoA in the cytosol. 8-amino-7-oxononanoate synthase (EC 2.3.1.47), encoded by HMPREF1154_RS04760. MetaNetX MNXR733.
- 8-Amino-7-oxononanoate + S-Adenosyl-L-methionine ⇌ S-Adenosyl-4-methylthio-2-oxobutanoate + 7,8-Diaminononanoate in the cytosol. adenosylmethionine-8-amino-7-oxononanoate transaminase (EC 2.6.1.62), encoded by HMPREF1154_RS06635. MetaNetX MNXR700.
- ATP + CO2 + 7,8-Diaminononanoate → ADP + Dethiobiotin + 3 H+ + phosphate in the cytosol. dethiobiotin synthase (EC 6.3.3.3), encoded by HMPREF1154_RS03040. MetaNetX MNXR1455.
- S-Adenosyl-L-methionine + Dethiobiotin + Sulfur → Biotin + 5-Deoxyadenosine + H+ + L-methionine in the cytosol. Biotin synthase (EC 2.8.1.6), encoded by HMPREF1154_RS10785. MetaNetX MNXR81823.
- Holocarboxylase (biotin covalent bound to Lys residue of apoC) + ATP + Bicarbonate → ADP + Carboxybiotin-carboxyl-carrier protein + H+ + phosphate in the cytosol. biotin-carboxyl-carrier-protein:carbon-dioxide ligase (ADP-forming), encoded by unknown gene and HMPREF1154_RS02415 and unknown gene and HMPREF1154_RS02410.

Genes: HMPREF1154_RS06635, HMPREF1154_RS04760, HMPREF1154_RS02415, HMPREF1154_RS02410, HMPREF1154_RS10785, HMPREF1154_RS03040